Metabolic pathways - Mycobacterium avium 104 (part 7 of 9)
KEGG pathway mav01100
Organism: Mycobacterium avium 104 (Prokaryotes > Bacteria > Actinomycetota > Mycobacterium)
The steps and any description are KEGG's general ones. This genome's genes are matched to them by orthology.

Further reactions:
Acetyl phosphate <=> Acetate. Acetyl phosphate + H2O <=> Acetate + Orthophosphate (R00317, EC 3.6.1.7). Catalysed by acylphosphatase: MAV_3779.
Pyruvate <=> L-Cysteine. L-Cysteine + H2O <=> Hydrogen sulfide + Pyruvate + Ammonia (R00782, EC 4.4.1.1, 4.4.1.13). Catalysed by cystathionine gamma-lyase: MAV_3867; cysteine-S-conjugate beta-lyase: MAV_2132.
L-Cystine <=> Thiocysteine. L-Cystine + H2O <=> Pyruvate + Ammonia + Thiocysteine (R02408, EC 4.4.1.1, 4.4.1.13). Catalysed by cystathionine gamma-lyase: MAV_3867; cysteine-S-conjugate beta-lyase: MAV_2132.
D-Alanine <=> D-Alanyl-D-alanine. ATP + 2 D-Alanine <=> ADP + Orthophosphate + D-Alanyl-D-alanine (R01150, EC 6.3.2.4). Catalysed by D-alanine-D-alanine ligase: MAV_3830.
Pyruvate <=> Mercaptopyruvate. Mercaptopyruvate + Thioredoxin <=> Hydrogen sulfide + Pyruvate + Thioredoxin disulfide (R03105, EC 2.8.1.2). Catalysed by thiosulfate/3-mercaptopyruvate sulfurtransferase: MAV_0756, MAV_2142, MAV_4253.
Pyruvate <=> Acetate. Pyruvate + Ubiquinone + H2O <=> Acetate + Ubiquinol + CO2 (R03145, EC 1.2.5.1). Catalysed by pyruvate dehydrogenase (quinone): MAV_4093.
L-Cysteine + [Enzyme]-cysteine <=> [Enzyme]-S-sulfanylcysteine. [Enzyme]-cysteine + L-Cysteine <=> [Enzyme]-S-sulfanylcysteine + L-Alanine (R07460, EC 2.8.1.7). Catalysed by cysteine desulfurase: MAV_3872.
3-Sulfino-L-alanine <=> Hypotaurine. 3-Sulfino-L-alanine <=> Hypotaurine + CO2 (R02466, EC 4.1.1.15). Catalysed by glutamate decarboxylase: MAV_4373.
Taurine <=> L-Cysteate. L-Cysteate <=> Taurine + CO2 (R01682, EC 4.1.1.15). Catalysed by glutamate decarboxylase: MAV_4373.
Phosphoenolpyruvate <=> Pyruvate. Nucleoside triphosphate + Pyruvate <=> NDP + Phosphoenolpyruvate (R02320, EC 2.7.1.40). Catalysed by pyruvate kinase: pyk.
Enolpyruvoyl-2-diphospho-5'-guanosine <=> Dehydro coenzyme F420-0. Enolpyruvoyl-2-diphospho-5'-guanosine + 7,8-Didemethyl-8-hydroxy-5-deazariboflavin <=> GMP + Dehydro coenzyme F420-0 (R12648, EC 2.7.8.28). Catalysed by LPPG:FO 2-phospho-L-lactate transferase: cofD.
Dehydro coenzyme F420-0 <=> Coenzyme F420-0. Coenzyme F420-0 + FMN <=> Dehydro coenzyme F420-0 + Reduced FMN (R12720, EC 1.3.8.17). Catalysed by dehydro coenzyme F420 reductase / coenzyme F420-0:L-glutamate ligase / coenzyme F420-1:gamma-L-glutamate ligase: MAV_4225.
Oxaloacetate <=> L-Aspartate. L-Aspartate + H2O + Oxygen <=> Oxaloacetate + Ammonia + Hydrogen peroxide (R00357, EC 1.4.3.16). Catalysed by L-aspartate oxidase: nadB.
2-Oxoglutarate <=> Succinyl-CoA. 2-Oxoglutarate + CoA + NAD+ <=> Succinyl-CoA + CO2 + NADH + H+ (R08549, EC 1.2.1.105). Catalysed by dihydrolipoyl dehydrogenase: lpdA.
D-Glutamate <=> D-Glutamine. D-Glutamine + H2O <=> D-Glutamate + Ammonia (R01579, EC 3.5.1.2). Catalysed by phosphoribosylformylglycinamidine synthase subunit PurQ / glutaminase: purQ.
(3S)-Citramalyl-CoA <=> (S)-2-Methylmalate. Succinyl-CoA + (S)-2-Methylmalate <=> Succinate + (3S)-Citramalyl-CoA (R03154, EC 2.8.3.22). Catalysed by itaconate CoA-transferase: MAV_1892, MAV_2651.
Lanosterol <=> 4,4-Dimethyl-5alpha-cholesta-8,14,24-trien-3beta-ol. Lanosterol + 6 Reduced ferredoxin + 6 H+ + 3 Oxygen <=> 4,4-Dimethyl-5alpha-cholesta-8,14,24-trien-3beta-ol + Formate + 6 Oxidized ferredoxin + 4 H2O (R12323, EC 1.14.15.36). Catalysed by sterol 14alpha-demethylase: MAV_0708.
Succinate semialdehyde <=> 2,4-Dihydroxyhept-2-enedioate. Succinate semialdehyde + Pyruvate <=> 2,4-Dihydroxyhept-2-enedioate (R01647, EC 4.1.2.52). Catalysed by 4-hydroxy-2-oxoheptanedioate aldolase: MAV_1907, MAV_2618, MAV_5121.
2-Hydroxy-2,4-pentadienoate <=> 2-Hydroxy-6-oxonona-2,4-diene-1,9-dioate. 2-Hydroxy-2,4-pentadienoate + Succinate <=> 2-Hydroxy-6-oxonona-2,4-diene-1,9-dioate + H2O (R02603, EC 3.7.1.14). Catalysed by 2-hydroxy-6-oxonona-2,4-dienedioate hydrolase: MAV_0877, MAV_0927.
2-Methylpropanoyl-CoA <=> 2-Methylprop-2-enoyl-CoA. 2-Methylpropanoyl-CoA + Acceptor <=> 2-Methylprop-2-enoyl-CoA + Reduced acceptor (R02661, EC 1.3.8.5, 1.3.8.7). Catalysed by acyl-CoA dehydrogenase: MAV_0039, MAV_1091, MAV_1813, MAV_1896, MAV_2553, MAV_2606, MAV_2703, MAV_3944, MAV_4019, MAV_4027, MAV_4939, MAV_5144, MAV_5173; short-chain 2-methylacyl-CoA dehydrogenase: MAV_1672.
2-Methylprop-2-enoyl-CoA <=> (S)-3-Hydroxyisobutyryl-CoA. 2-Methylprop-2-enoyl-CoA + H2O <=> (S)-3-Hydroxyisobutyryl-CoA (R04224, EC 4.2.1.17). Catalysed by enoyl-CoA hydratase: MAV_1195, MAV_1678, MAV_3307, MAV_3904; 3-hydroxyacyl-CoA dehydrogenase / enoyl-CoA hydratase / 3-hydroxybutyryl-CoA epimerase: MAV_0981, MAV_2701.
(S)-3-Hydroxyisobutyrate <=> (S)-Methylmalonate semialdehyde. (S)-3-Hydroxyisobutyrate + NAD+ <=> (S)-Methylmalonate semialdehyde + NADH + H+ (R05066, EC 1.1.1.31). Catalysed by 3-hydroxyisobutyrate dehydrogenase: mmsB (MAV_4419).
(S)-Methylmalonate semialdehyde <=> Propanoyl-CoA. (S)-Methylmalonate semialdehyde + CoA + NAD+ <=> Propanoyl-CoA + CO2 + NADH + H+ (R00935, EC 1.2.1.27). Catalysed by malonate-semialdehyde dehydrogenase (acetylating) / methylmalonate-semialdehyde dehydrogenase: mmsA.
(S)-Methylmalonate semialdehyde <=> Methylmalonate. (S)-Methylmalonate semialdehyde + NAD+ + H2O <=> Methylmalonate + NADH + H+ (R03869, EC 1.2.1.3). Catalysed by aldehyde dehydrogenase (NAD+): MAV_0713, MAV_0944, MAV_1275, MAV_1340, MAV_1643, MAV_1825, MAV_1922, MAV_1944, MAV_2564, MAV_2647, MAV_4946, MAV_5095, MAV_5147, MAV_5202.
(S)-Methylmalonate semialdehyde <=> L-3-Aminoisobutanoate. L-3-Aminoisobutanoate + 2-Oxoglutarate <=> (S)-Methylmalonate semialdehyde + L-Glutamate (R04188, EC 2.6.1.22). Catalysed by 4-aminobutyrate aminotransferase / (S)-3-amino-2-methylpropionate transaminase / 5-aminovalerate transaminase: gabT.
2-Methylpropanoyl-CoA <=> [Dihydrolipoyllysine-residue (2-methylpropanoyl)transferase] S-(2-methylpropanoyl)dihydrolipoyllysine. 2-Methylpropanoyl-CoA + Enzyme N6-(dihydrolipoyl)lysine <=> CoA + [Dihydrolipoyllysine-residue (2-methylpropanoyl)transferase] S-(2-methylpropanoyl)dihydrolipoyllysine (R02662, EC 2.3.1.168). Catalysed by 2-oxoisovalerate dehydrogenase E2 component (dihydrolipoyl transacylase): MAV_1677.
2-Phenylacetamide <=> Phenylacetic acid. 2-Phenylacetamide + H2O <=> Phenylacetic acid + Ammonia (R02540, EC 3.5.1.4). Catalysed by amidase: MAV_0676, MAV_1414, MAV_2032.
Phenylacetic acid <=> Phenylacetaldehyde. Phenylacetaldehyde + NAD+ + H2O <=> Phenylacetic acid + NADH + H+ (R02536, EC 1.2.1.39). Catalysed by phenylacetaldehyde dehydrogenase: MAV_2101.
L-Phenylalanine <=> 2-Phenylacetamide. L-Phenylalanine + Oxygen <=> 2-Phenylacetamide + CO2 (R00698, EC 1.11.1.21). Catalysed by catalase-peroxidase: katG (MAV_2753).
4-Hydroxyphenylacetaldehyde <=> 4-Hydroxyphenylacetate. 4-Hydroxyphenylacetaldehyde + NAD+ + H2O <=> 4-Hydroxyphenylacetate + NADH + H+ (R02695, EC 1.2.1.39). Catalysed by phenylacetaldehyde dehydrogenase: MAV_2101.
Mandelonitrile <=> Prunasin. Prunasin + H2O <=> Mandelonitrile + D-Glucose (R02558, EC 3.2.1.21). Catalysed by beta-glucosidase: MAV_4994.
Prunasin <=> Amygdalin. Prunasin + D-Glucose <=> Amygdalin + H2O (R02985, EC 3.2.1.21). Catalysed by beta-glucosidase: MAV_4994.
Quercetin <=> Isoquercitrin. Isoquercitrin + H2O <=> Quercetin + beta-D-Glucose (R13065, EC 3.2.1.21). Catalysed by beta-glucosidase: MAV_4994.
4-Coumaryl alcohol <=> p-Hydroxyphenyl lignin (R04007, EC 1.11.1.21). Catalysed by catalase-peroxidase: katG.
Coniferyl alcohol <=> Guaiacyl lignin (R02596, EC 1.11.1.21). Catalysed by catalase-peroxidase: katG.
Sinapyl alcohol <=> Syringyl lignin (R03919, EC 1.11.1.21). Catalysed by catalase-peroxidase: katG.
Itaconate <=> Itaconyl-CoA. ATP + Itaconate + CoA <=> ADP + Orthophosphate + Itaconyl-CoA (R02404, EC 6.2.1.5). Catalysed by succinyl-CoA synthetase alpha subunit: MAV_1075; succinyl-CoA synthetase beta subunit: MAV_1074.
Itaconate <=> Itaconyl-CoA. Succinyl-CoA + Itaconate <=> Succinate + Itaconyl-CoA (R02407, EC 2.8.3.-). Catalysed by itaconate CoA-transferase: MAV_1892, MAV_2651.
D-Fructose 6-phosphate <=> D-Fructose 1,6-bisphosphate. Diphosphate + D-Fructose 6-phosphate <=> Orthophosphate + D-Fructose 1,6-bisphosphate (R00764, EC 2.7.1.90). Catalysed by ATP-dependent phosphofructokinase / diphosphate-dependent phosphofructokinase: MAV_3858.
GTP <=> GMP. GTP + H2O <=> GMP + Diphosphate (R00426, EC 3.6.1.9). Catalysed by nucleoside triphosphate diphosphatase: MAV_1162.
GTP <=> Guanosine 3'-diphosphate 5'-triphosphate. ATP + GTP <=> AMP + Guanosine 3'-diphosphate 5'-triphosphate (R00429, EC 2.7.6.5). Catalysed by GTP diphosphokinase / guanosine-3',5'-bis(diphosphate) 3'-diphosphatase: relA (MAV_3464).
Guanosine 3'-diphosphate 5'-triphosphate <=> Guanosine 3',5'-bis(diphosphate). Guanosine 3'-diphosphate 5'-triphosphate + H2O <=> Guanosine 3',5'-bis(diphosphate) + Orthophosphate (R03409, EC 3.6.1.11, 3.6.1.40). Catalysed by exopolyphosphatase / guanosine-5'-triphosphate,3'-diphosphate pyrophosphatase: MAV_1167, MAV_4656.
Guanosine 3',5'-bis(diphosphate) <=> GDP. Guanosine 3',5'-bis(diphosphate) + H2O <=> GDP + Diphosphate (R00336, EC 3.1.7.2). Catalysed by GTP diphosphokinase / guanosine-3',5'-bis(diphosphate) 3'-diphosphatase: relA.
GDP <=> GTP. GTP + Pyruvate <=> GDP + Phosphoenolpyruvate (R00430, EC 2.7.1.40). Catalysed by pyruvate kinase: pyk.
GTP <=> 3',5'-Cyclic GMP. GTP <=> 3',5'-Cyclic GMP + Diphosphate (R00434, EC 4.6.1.1). Catalysed by adenylate cyclase: MAV_0518, MAV_1220, MAV_1415, MAV_3162.
Guanosine <=> Guanine. Guanosine + H2O <=> Guanine + D-Ribose (R01677, EC 3.2.2.1). Catalysed by purine nucleosidase: MAV_4342.
Guanine <=> GMP. GMP + Diphosphate <=> Guanine + 5-Phospho-alpha-D-ribose 1-diphosphate (R01229, EC 2.4.2.8). Catalysed by hypoxanthine phosphoribosyltransferase: hpt (MAV_0532).
Xanthosine <=> Xanthine. Xanthosine + H2O <=> Xanthine + D-Ribose (R02143, EC 3.2.2.1). Catalysed by purine nucleosidase: MAV_4342.
Xanthine <=> Xanthosine 5'-phosphate. Xanthosine 5'-phosphate + Diphosphate <=> Xanthine + 5-Phospho-alpha-D-ribose 1-diphosphate (R02142, EC 2.4.2.8). Catalysed by hypoxanthine phosphoribosyltransferase: hpt.
Xanthosine <=> Xanthine. Xanthosine + Orthophosphate <=> Xanthine + alpha-D-Ribose 1-phosphate (R02297, EC 2.4.2.1). Catalysed by purine-nucleoside phosphorylase: MAV_4284.
1,7-Dimethylxanthine <=> 5-Acetylamino-6-formylamino-3-methyluracil (R07940, EC 2.3.1.5). Catalysed by arylamine N-acetyltransferase: MAV_0595.
dGTP <=> dGMP. dGTP + H2O <=> dGMP + Diphosphate (R01855, EC 3.6.1.-). Catalysed by XTP/dITP diphosphohydrolase: rdgB (MAV_1558); XTP/dITP diphosphohydrolase: rdgB (MAV_1558), MAV_1162.
dGTP <=> Deoxyguanosine. dGTP + H2O <=> Deoxyguanosine + Triphosphate (R01856, EC 3.1.5.1). Catalysed by dGTPase: MAV_2042.
Deoxyguanosine <=> Guanine. Deoxyguanosine + Orthophosphate <=> Guanine + 2-Deoxy-D-ribose 1-phosphate (R01969, EC 2.4.2.1). Catalysed by purine-nucleoside phosphorylase: MAV_4284.
Dihydrofolate <=> Folate. Dihydrofolate + NAD+ <=> Folate + NADH + H+ (R02235, EC 1.5.1.3). Catalysed by dihydrofolate reductase: folA.
Folate <=> Tetrahydrofolate. Tetrahydrofolate + 2 NAD+ <=> Folate + 2 NADH + 2 H+ (R00937, EC 1.5.1.3). Catalysed by dihydrofolate reductase: folA.
Folinic acid <=> 5,10-Methenyltetrahydrofolate. ATP + Folinic acid + H+ <=> ADP + Orthophosphate + 5,10-Methenyltetrahydrofolate (R02301, EC 6.3.3.2). Catalysed by 5-formyltetrahydrofolate cyclo-ligase: MAV_1101.
Tetrahydrofolate <=> 10-Formyltetrahydrofolate. L-Methionyl-tRNA + 10-Formyltetrahydrofolate <=> Tetrahydrofolate + N-Formylmethionyl-tRNA (R03940, EC 2.1.2.9). Catalysed by methionyl-tRNA formyltransferase: fmt (MAV_3372).
Tetrahydrofolate <=> 5,10-Methenyltetrahydrofolate. 5'-Phosphoribosylglycinamide + 5,10-Methenyltetrahydrofolate + H2O <=> 5'-Phosphoribosyl-N-formylglycinamide + Tetrahydrofolate (R04326, EC 2.1.2.2). Catalysed by phosphoribosylglycinamide formyltransferase 1: purN.
Folate <=> Tetrahydrofolate. Tetrahydrofolate + 2 NADP+ <=> Folate + 2 NADPH + 2 H+ (R00940, EC 1.5.1.3). Catalysed by dihydrofolate reductase: folA.
Dihydrofolate <=> Folate. Dihydrofolate + NADP+ <=> Folate + NADPH + H+ (R02236, EC 1.5.1.3). Catalysed by dihydrofolate reductase: folA.
L-Methionine <=> Methanethiol. O-Acetyl-L-homoserine + Methanethiol <=> L-Methionine + Acetate (R00651, EC 2.5.1.49). Catalysed by O-acetylhomoserine (thiol)-lyase: MAV_4315.
Thiosulfate <=> Sulfite. Thiosulfate + Cyanide ion <=> Sulfite + Thiocyanate (R01931, EC 2.8.1.1). Catalysed by thiosulfate/3-mercaptopyruvate sulfurtransferase: MAV_0756, MAV_2142, MAV_4253.
Adenylyl sulfate <=> P1,P4-Bis(5'-adenosyl)tetraphosphate. Adenylyl sulfate + ATP <=> Sulfate + P1,P4-Bis(5'-adenosyl)tetraphosphate (R01618, EC 2.7.7.53). Catalysed by ATP adenylyltransferase: MAV_3489.
AMP <=> Adenosine. ATP + Adenosine <=> ADP + AMP (R00185, EC 2.7.1.20). Catalysed by adenosine kinase: MAV_2289.
Adenosine <=> Adenine. Adenosine + H2O <=> Adenine + D-Ribose (R01245, EC 3.2.2.1). Catalysed by purine nucleosidase: MAV_4342.
Adenosine <=> Adenine. Adenosine + Orthophosphate <=> Adenine + alpha-D-Ribose 1-phosphate (R01561, EC 2.4.2.1). Catalysed by purine-nucleoside phosphorylase: MAV_4284; purine-nucleoside/S-methyl-5'-thioadenosine phosphorylase / adenosine deaminase: MAV_2341.
AMP <=> Adenine. AMP + Diphosphate <=> Adenine + 5-Phospho-alpha-D-ribose 1-diphosphate (R00190, EC 2.4.2.7). Catalysed by adenine phosphoribosyltransferase: MAV_3465.
P1,P4-Bis(5'-adenosyl)tetraphosphate <=> ADP. ADP + ATP <=> Orthophosphate + P1,P4-Bis(5'-adenosyl)tetraphosphate (R00126, EC 2.7.7.53). Catalysed by ATP adenylyltransferase: MAV_3489.
ATP <=> AMP. ATP + H2O <=> AMP + Diphosphate (R00087, EC 3.6.1.9). Catalysed by nucleoside triphosphate diphosphatase: MAV_1162.
ATP <=> 3',5'-Cyclic AMP. ATP <=> 3',5'-Cyclic AMP + Diphosphate (R00089, EC 4.6.1.1). Catalysed by adenylate cyclase: MAV_0518, MAV_1220, MAV_1415, MAV_3162.
dATP <=> dADP. dATP + Pyruvate <=> dADP + Phosphoenolpyruvate (R01138, EC 2.7.1.40). Catalysed by pyruvate kinase: pyk.
dADP <=> dAMP. ATP + dAMP <=> ADP + dADP (R01547, EC 2.7.4.3). Catalysed by adenylate kinase: MAV_4433.
Deoxyadenosine <=> Deoxyinosine. Deoxyadenosine + H2O <=> Deoxyinosine + Ammonia (R02556, EC 3.5.4.4). Catalysed by adenosine deaminase: add.
Deoxyadenosine <=> Adenine. Deoxyadenosine + Orthophosphate <=> Adenine + 2-Deoxy-D-ribose 1-phosphate (R02557, EC 2.4.2.1). Catalysed by purine-nucleoside phosphorylase: MAV_4284.
Methanesulfonic acid <=> Sulfite. Methanesulfonic acid + Reduced FMN + Oxygen <=> FMN + Sulfite + H2O + Formaldehyde (R10206, EC 1.14.14.34, 1.14.14.5). Catalysed by alkanesulfonate monooxygenase: MAV_3426, MAV_4628.
Methanethiol <=> Dimethyl sulfide. S-Adenosyl-L-methionine + Methanethiol <=> S-Adenosyl-L-homocysteine + Dimethyl sulfide (R11546, EC 2.1.1.334). Catalysed by methanethiol S-methyltransferase: MAV_4200.
Cob(I)yrinate a,c diamide <=> Adenosyl cobyrinate a,c diamide. Cob(I)yrinate a,c diamide + ATP <=> Adenosyl cobyrinate a,c diamide + Triphosphate (R05220, EC 2.5.1.17). Catalysed by cob(I)alamin adenosyltransferase: MAV_1529; cob(I)alamin adenosyltransferase: cobO.
1-(5'-Phosphoribosyl)-5-amino-4-imidazolecarboxamide <=> 5-Amino-4-imidazolecarboxyamide. 1-(5'-Phosphoribosyl)-5-amino-4-imidazolecarboxamide + Diphosphate <=> 5-Amino-4-imidazolecarboxyamide + 5-Phospho-alpha-D-ribose 1-diphosphate (R04378, EC 2.4.2.7). Catalysed by adenine phosphoribosyltransferase: MAV_3465.
Inosine <=> Hypoxanthine. Inosine + H2O <=> Hypoxanthine + D-Ribose (R01770, EC 3.2.2.1). Catalysed by purine nucleosidase: MAV_4342.
Hypoxanthine <=> Deoxyinosine. Deoxyinosine + Orthophosphate <=> Hypoxanthine + 2-Deoxy-D-ribose 1-phosphate (R02748, EC 2.4.2.1). Catalysed by purine-nucleoside phosphorylase: MAV_4284.
IMP <=> Hypoxanthine. IMP + Diphosphate <=> Hypoxanthine + 5-Phospho-alpha-D-ribose 1-diphosphate (R01132, EC 2.4.2.8). Catalysed by hypoxanthine phosphoribosyltransferase: hpt.
IMP <=> GMP. IMP + Ammonia + NADP+ <=> GMP + NADPH + H+ (R01134, EC 1.7.1.7). Catalysed by GMP reductase: MAV_2872.
Dimethylallyl diphosphate <=> tRNA containing 6-isopentenyladenosine. Dimethylallyl diphosphate + tRNA adenine <=> Diphosphate + tRNA containing 6-isopentenyladenosine (R01122, EC 2.5.1.75). Catalysed by tRNA dimethylallyltransferase: miaA (MAV_3620).
3-Methyl-2-oxobutanoic acid <=> L-Valine. L-Valine + Pyruvate <=> 3-Methyl-2-oxobutanoic acid + L-Alanine (R01215, EC 2.6.1.66). Catalysed by alanine-synthesizing transaminase: MAV_4818.
3-Methyl-2-oxobutanoic acid <=> [Dihydrolipoyllysine-residue (2-methylpropanoyl)transferase] S-(2-methylpropanoyl)dihydrolipoyllysine. 3-Methyl-2-oxobutanoic acid + Enzyme N6-(lipoyl)lysine <=> [Dihydrolipoyllysine-residue (2-methylpropanoyl)transferase] S-(2-methylpropanoyl)dihydrolipoyllysine + CO2 (R01701, EC 1.2.4.4). Catalysed by 2-oxoisovalerate dehydrogenase E1 component subunit alpha: MAV_1675; 2-oxoisovalerate dehydrogenase E1 component subunit beta: MAV_1676.
2-Oxobutanoate <=> 2-(alpha-Hydroxypropyl)thiamine diphosphate. 2-Oxobutanoate + Thiamin diphosphate <=> 2-(alpha-Hydroxypropyl)thiamine diphosphate + CO2 (R10996, EC 1.2.4.4). Catalysed by 2-oxoisovalerate dehydrogenase E1 component subunit alpha: MAV_1675; 2-oxoisovalerate dehydrogenase E1 component subunit beta: MAV_1676.
2-(alpha-Hydroxypropyl)thiamine diphosphate <=> Enzyme N6-(S-propyldihydrolipoyl)lysine. 2-(alpha-Hydroxypropyl)thiamine diphosphate + Enzyme N6-(lipoyl)lysine <=> Enzyme N6-(S-propyldihydrolipoyl)lysine + Thiamin diphosphate (R10997, EC 1.2.4.4). Catalysed by 2-oxoisovalerate dehydrogenase E1 component subunit alpha: MAV_1675; 2-oxoisovalerate dehydrogenase E1 component subunit beta: MAV_1676.
(S)-3-Methyl-2-oxopentanoic acid <=> [Dihydrolipoyllysine-residue (2-methylpropanoyl)transferase] S-(2-methylbutanoyl)dihydrolipoyllysine. (S)-3-Methyl-2-oxopentanoic acid + Enzyme N6-(lipoyl)lysine <=> [Dihydrolipoyllysine-residue (2-methylpropanoyl)transferase] S-(2-methylbutanoyl)dihydrolipoyllysine + CO2 (R04225, EC 1.2.4.4). Catalysed by 2-oxoisovalerate dehydrogenase E1 component subunit alpha: MAV_1675; 2-oxoisovalerate dehydrogenase E1 component subunit beta: MAV_1676.
(S)-2-Methylbutanoyl-CoA <=> [Dihydrolipoyllysine-residue (2-methylpropanoyl)transferase] S-(2-methylbutanoyl)dihydrolipoyllysine. (S)-2-Methylbutanoyl-CoA + Enzyme N6-(dihydrolipoyl)lysine <=> CoA + [Dihydrolipoyllysine-residue (2-methylpropanoyl)transferase] S-(2-methylbutanoyl)dihydrolipoyllysine (R03174, EC 2.3.1.168). Catalysed by 2-oxoisovalerate dehydrogenase E2 component (dihydrolipoyl transacylase): MAV_1677.
D-Fructose <=> D-Fructose 6-phosphate. ATP + D-Fructose <=> ADP + D-Fructose 6-phosphate (R00760, EC 2.7.1.4). Catalysed by fructokinase: MAV_1051.
D-Fructose 1-phosphate <=> Glycerone phosphate. D-Fructose 1-phosphate <=> Glycerone phosphate + D-Glyceraldehyde (R02568, EC 4.1.2.13). Catalysed by fructose-bisphosphate aldolase, class I: MAV_5271.
beta-D-Glucose <=> beta-D-Glucose 6-phosphate. ATP + beta-D-Glucose <=> ADP + beta-D-Glucose 6-phosphate (R01600, EC 2.7.1.2). Catalysed by glucokinase: MAV_4510.
beta-D-Glucose <=> beta-D-Glucose 6-phosphate. Polyphosphate + beta-D-Glucose <=> Polyphosphate + beta-D-Glucose 6-phosphate (R02187, EC 2.7.1.63). Catalysed by polyphosphate glucokinase: MAV_3594.
CTP <=> CMP. CTP + H2O <=> CMP + Diphosphate (R00515, EC 3.6.1.9, 3.6.1.-). Catalysed by nucleoside triphosphate diphosphatase: MAV_1162; nucleoside triphosphate pyrophosphatase: maf (MAV_4252).
Cytidine <=> Uridine. Cytidine + H2O <=> Uridine + Ammonia (R01878, EC 3.5.4.5). Catalysed by cytidine deaminase: cdd (MAV_4296).
CDP <=> CMP. ATP + CMP <=> ADP + CDP (R00512, EC 2.7.4.25). Catalysed by CMP/dCMP kinase: cmk (MAV_3064).
dCTP <=> dUTP. dCTP + H2O <=> dUTP + Ammonia (R02325, EC 3.5.4.13). Catalysed by dCTP deaminase: dcd (MAV_4828).
dUDP <=> dUMP. ATP + dUMP <=> ADP + dUDP (R02098, EC 2.7.4.9). Catalysed by dTMP kinase: MAV_4210.
D-Proline <=> 1-Pyrroline-2-carboxylate. D-Proline + Oxygen <=> 1-Pyrroline-2-carboxylate + Hydrogen peroxide (R02894, EC 1.4.3.3). Catalysed by D-amino-acid oxidase: MAV_2796.
L-Serine <=> L-Cysteine. L-Serine + Hydrogen sulfide <=> L-Cysteine + H2O (R00891, EC 4.2.1.22). Catalysed by cystathionine beta-synthase: MAV_1201.
L-Serine <=> 5,10-Methylenetetrahydromethanopterin. L-Serine + 5,6,7,8-Tetrahydromethanopterin <=> 5,10-Methylenetetrahydromethanopterin + Glycine + H2O (R09099, EC 2.1.2.1). Catalysed by glycine hydroxymethyltransferase: glyA.
Chitobiose <=> N-Acetyl-D-glucosamine. Chitobiose + H2O <=> 2 N-Acetyl-D-glucosamine (R00022, EC 3.2.1.52). Catalysed by beta-N-acetylhexosaminidase: MAV_4920.
Uroporphyrinogen I <=> Coproporphyrinogen I. Uroporphyrinogen I <=> Coproporphyrinogen I + 4 CO2 (R04972, EC 4.1.1.37). Catalysed by uroporphyrinogen decarboxylase: hemE.
Protoporphyrin <=> Magnesium protoporphyrin. ATP + Protoporphyrin + Magnesium cation + H2O <=> ADP + Orthophosphate + Magnesium protoporphyrin + 2 H+ (R03877, EC 6.6.1.1). Catalysed by magnesium chelatase subunit D: MAV_3706.
Heme <=> Heme O. Heme + H2O + trans,trans-Farnesyl diphosphate <=> Heme O + Diphosphate (R07411, EC 2.5.1.141). Catalysed by heme o synthase: cyoE (MAV_3326).
Heme O <=> Heme A. Heme O + H2O + 2 Acceptor <=> Heme A + 2 Reduced acceptor (R07412, EC 1.17.99.9). Catalysed by heme a synthase: MAV_3324.
Hydroxyproline <=> L-1-Pyrroline-3-hydroxy-5-carboxylate. Hydroxyproline + NAD+ <=> L-1-Pyrroline-3-hydroxy-5-carboxylate + NADH + H+ (R03291, EC 1.5.1.2). Catalysed by pyrroline-5-carboxylate reductase: proC.
Hydroxyproline <=> L-1-Pyrroline-3-hydroxy-5-carboxylate. Hydroxyproline + NADP+ <=> L-1-Pyrroline-3-hydroxy-5-carboxylate + NADPH + H+ (R03293, EC 1.5.1.2). Catalysed by pyrroline-5-carboxylate reductase: proC.
UMP <=> UTP. UTP + H2O <=> UMP + Diphosphate (R00662, EC 3.6.1.9, 3.6.1.-). Catalysed by nucleoside triphosphate diphosphatase: MAV_1162; nucleoside triphosphate pyrophosphatase: maf.
UMP <=> Uracil. UMP + Diphosphate <=> Uracil + 5-Phospho-alpha-D-ribose 1-diphosphate (R00966, EC 2.4.2.9). Catalysed by uracil phosphoribosyltransferase: MAV_4285; pyrimidine operon attenuation protein / uracil phosphoribosyltransferase: MAV_3394.
Thiamin diphosphate <=> Thiamin monophosphate. Thiamin diphosphate + H2O <=> Thiamin monophosphate + Orthophosphate (R00615, EC 3.6.1.-). Catalysed by ribosome biogenesis GTPase / thiamine phosphate phosphatase: MAV_4184.
Thiamin diphosphate <=> Thiamin triphosphate. Thiamin diphosphate + ADP <=> Thiamin triphosphate + AMP (R11319, EC 2.7.4.3). Catalysed by adenylate kinase: MAV_4433.
Inositol 1-phosphate <=> myo-Inositol. Inositol 1-phosphate + H2O <=> myo-Inositol + Orthophosphate (R01185, EC 3.1.3.25). Catalysed by myo-inositol-1(or 4)-monophosphatase: MAV_3182, MAV_3593, MAV_4484.
1-Phosphatidyl-D-myo-inositol <=> Phosphatidyl-myo-inositol monomannoside. GDP-D-mannose + 1-Phosphatidyl-D-myo-inositol <=> GDP + Phosphatidyl-myo-inositol monomannoside (R12038, EC 2.4.1.345). Catalysed by phosphatidyl-myo-inositol alpha-mannosyltransferase: MAV_3486.
Phosphatidyl-myo-inositol monomannoside <=> Triacylated phosphatidyl-myo-inositol monomannoside. Acyl-CoA + Phosphatidyl-myo-inositol monomannoside <=> CoA + Triacylated phosphatidyl-myo-inositol monomannoside (R12039, EC 2.3.1.265). Catalysed by phosphatidylinositol dimannoside acyltransferase: MAV_3487.
Triacylated phosphatidyl-myo-inositol monomannoside <=> Triacylated phosphatidyl-myo-inositol dimannoside. GDP-D-mannose + Triacylated phosphatidyl-myo-inositol monomannoside <=> GDP + Triacylated phosphatidyl-myo-inositol dimannoside (R12041, EC 2.4.1.346). Catalysed by phosphatidyl-myo-inositol dimannoside synthase: MAV_2306.
Triacylated phosphatidyl-myo-inositol dimannoside <=> Triacylated phosphatidyl-myo-inositol trimannoside. GDP-D-mannose + Triacylated phosphatidyl-myo-inositol dimannoside <=> GDP + Triacylated phosphatidyl-myo-inositol trimannoside (R11994, EC 2.4.1.-). Catalysed by alpha-1,6-mannosyltransferase: MAV_2143.
Phosphatidyl-myo-inositol monomannoside <=> Phosphatidyl-myo-inositol dimannoside. GDP-D-mannose + Phosphatidyl-myo-inositol monomannoside <=> GDP + Phosphatidyl-myo-inositol dimannoside (R12040, EC 2.4.1.346). Catalysed by phosphatidyl-myo-inositol dimannoside synthase: MAV_2306.
Phosphatidyl-myo-inositol dimannoside <=> Triacylated phosphatidyl-myo-inositol dimannoside. Acyl-CoA + Phosphatidyl-myo-inositol dimannoside <=> CoA + Triacylated phosphatidyl-myo-inositol dimannoside (R12042, EC 2.3.1.265). Catalysed by phosphatidylinositol dimannoside acyltransferase: MAV_3487.
Menaquinone <=> Menaquinol. Menaquinone + H+ + NADH <=> Menaquinol + NAD+ (R02964, EC 1.6.5.2). Catalysed by NAD(P)H dehydrogenase (quinone): wrbA (MAV_3849).
2-Polyprenyl-6-methoxy-1,4-benzoquinone <=> 2-Polyprenyl-3-methyl-6-methoxy-1,4-benzoquinone. 2-Polyprenyl-6-methoxy-1,4-benzoquinone + S-Adenosyl-L-methionine <=> 2-Polyprenyl-3-methyl-6-methoxy-1,4-benzoquinone + S-Adenosyl-L-homocysteine (R08774). Catalysed by demethylmenaquinone methyltransferase / 2-methoxy-6-polyprenyl-1,4-benzoquinol methylase: MAV_4584.
Links Ubiquinol and Ubiquinone. 2 Ubiquinol + Oxygen + 4 H+ <=> 2 Ubiquinone + 2 H2O + 4 H+ (R11325, EC 7.1.1.7). Catalysed by cytochrome bd ubiquinol oxidase subunit I: MAV_3164; cytochrome bd ubiquinol oxidase subunit II: cydB (MAV_3165).
L-Homocysteine <=> L-Methionine. S-Methyl-L-methionine + L-Homocysteine <=> 2 L-Methionine (R11063, EC 2.1.1.10). Catalysed by homocysteine S-methyltransferase: MAV_1715.
meso-2,6-Diaminoheptanedioate <=> UDP-N-acetylmuramoyl-L-alanyl-gamma-D-glutamyl-meso-2,6-diaminopimelate. ATP + UDP-N-acetylmuramoyl-L-alanyl-D-glutamate + meso-2,6-Diaminoheptanedioate <=> ADP + Orthophosphate + UDP-N-acetylmuramoyl-L-alanyl-gamma-D-glutamyl-meso-2,6-diaminopimelate (R02788, EC 6.3.2.13). Catalysed by UDP-N-acetylmuramoyl-L-alanyl-D-glutamate--2,6-diaminopimelate ligase: MAV_2331.
UDP-N-acetylmuramoyl-L-alanyl-gamma-D-glutamyl-meso-2,6-diaminopimelate <=> UDP-N-acetylmuramoyl-L-alanyl-D-glutamyl-6-carboxy-L-lysyl-D-alanyl-D-alanine. ATP + UDP-N-acetylmuramoyl-L-alanyl-gamma-D-glutamyl-meso-2,6-diaminopimelate + D-Alanyl-D-alanine <=> ADP + Orthophosphate + UDP-N-acetylmuramoyl-L-alanyl-D-glutamyl-6-carboxy-L-lysyl-D-alanyl-D-alanine (R04617, EC 6.3.2.10). Catalysed by UDP-N-acetylmuramoyl-tripeptide--D-alanyl-D-alanine ligase: MAV_2332.
UDP-N-acetylmuramoyl-L-alanyl-D-glutamyl-6-carboxy-L-lysyl-D-alanyl-D-alanine <=> Undecaprenyl-diphospho-N-acetylmuramoyl-L-alanyl-D-glutamyl-meso-2,6-diaminopimeloyl-D-alanyl-D-alanine. UDP-N-acetylmuramoyl-L-alanyl-D-glutamyl-6-carboxy-L-lysyl-D-alanyl-D-alanine + di-trans,poly-cis-Undecaprenyl phosphate <=> UMP + Undecaprenyl-diphospho-N-acetylmuramoyl-L-alanyl-D-glutamyl-meso-2,6-diaminopimeloyl-D-alanyl-D-alanine (R05630, EC 2.7.8.13). Catalysed by phospho-N-acetylmuramoyl-pentapeptide-transferase: mraY (MAV_2333).
